A KEGG organism pathway
Organism: Psychrobacter sp. PAMC27889 (Prokaryotes > Bacteria > other Gammaproteobacteria > Psychrobacter)
Genes are placed on KEGG's reference pathway by orthology. The organism may not use every step.
Only part of this genome's gene assignments is listed here.

## Reaction sequence 1
(1) Phosphoenolpyruvate + D-Erythrose 4-phosphate => 2-Dehydro-3-deoxy-D-arabino-heptonate 7-phosphate. Phosphoenolpyruvate + D-Erythrose 4-phosphate + H2O <=> 2-Dehydro-3-deoxy-D-arabino-heptonate 7-phosphate + Orthophosphate (R01826, EC 2.5.1.54). Catalysed by 3-deoxy-7-phosphoheptulonate synthase: E5677_05795.
(2) 2-Dehydro-3-deoxy-D-arabino-heptonate 7-phosphate => 3-Dehydroquinate. 2-Dehydro-3-deoxy-D-arabino-heptonate 7-phosphate <=> 3-Dehydroquinate + Orthophosphate (R03083, EC 4.2.3.4). Catalysed by 3-dehydroquinate synthase: aroB (E5677_01350).
(3) 3-Dehydroquinate <=> 3-Dehydroshikimate. 3-Dehydroquinate <=> 3-Dehydroshikimate + H2O (R03084, EC 4.2.1.10). Catalysed by 3-dehydroquinate dehydratase II: aroQ (E5677_05960).
(4) 3-Dehydroshikimate <=> Shikimate. Shikimate + NADP+ <=> 3-Dehydroshikimate + NADPH + H+ (R02413, EC 1.1.1.25). Catalysed by shikimate dehydrogenase: aroE (E5677_12585).
(5) Shikimate => Shikimate 3-phosphate. ATP + Shikimate <=> ADP + Shikimate 3-phosphate (R02412, EC 2.7.1.71). Catalysed by shikimate kinase: aroK (E5677_01345).
(6) Shikimate 3-phosphate <=> 5-O-(1-Carboxyvinyl)-3-phosphoshikimate. Phosphoenolpyruvate + Shikimate 3-phosphate <=> Orthophosphate + 5-O-(1-Carboxyvinyl)-3-phosphoshikimate (R03460, EC 2.5.1.19). Catalysed by cyclohexadieny/prephenate dehydrogenase / 3-phosphoshikimate 1-carboxyvinyltransferase: E5677_07530.
(7) 5-O-(1-Carboxyvinyl)-3-phosphoshikimate => Chorismate. 5-O-(1-Carboxyvinyl)-3-phosphoshikimate <=> Chorismate + Orthophosphate (R01714, EC 4.2.3.5). Catalysed by chorismate synthase: aroC (E5677_08975).

## Reaction sequence 2
(1) Chorismate => Anthranilate. Chorismate + Ammonia <=> Anthranilate + Pyruvate + H2O (R00985, EC 4.1.3.27). Catalysed by anthranilate synthase component I: E5677_02765, trpE (E5677_11020); anthranilate synthase component II: E5677_02760, E5677_06190. Alternatively: Chorismate + L-Glutamine <=> Anthranilate + Pyruvate + L-Glutamate (R00986, EC 4.1.3.27). Catalysed by anthranilate synthase component I: E5677_02765, trpE; anthranilate synthase component II: E5677_02760, E5677_06190.
(2) Anthranilate <=> N-(5-Phospho-D-ribosyl)anthranilate. N-(5-Phospho-D-ribosyl)anthranilate + Diphosphate <=> Anthranilate + 5-Phospho-alpha-D-ribose 1-diphosphate (R01073, EC 2.4.2.18). Catalysed by anthranilate phosphoribosyltransferase: trpD (E5677_06185).
(3) N-(5-Phospho-D-ribosyl)anthranilate <=> 1-(2-Carboxyphenylamino)-1-deoxy-D-ribulose 5-phosphate (R03509, EC 5.3.1.24). Catalysed by phosphoribosylanthranilate isomerase: E5677_10665.
(4) 1-(2-Carboxyphenylamino)-1-deoxy-D-ribulose 5-phosphate <=> Indoleglycerol phosphate. 1-(2-Carboxyphenylamino)-1-deoxy-D-ribulose 5-phosphate <=> Indoleglycerol phosphate + CO2 + H2O (R03508, EC 4.1.1.48). Catalysed by indole-3-glycerol phosphate synthase: trpC (E5677_06180).
(5) Indoleglycerol phosphate <=> L-Tryptophan. L-Serine + Indoleglycerol phosphate <=> L-Tryptophan + D-Glyceraldehyde 3-phosphate + H2O (R02722, EC 4.2.1.20). Catalysed by tryptophan synthase alpha chain: E5677_10655; tryptophan synthase beta chain: trpB (E5677_10660).

## Reaction sequence 3
(1) Chorismate <=> Prephenate (R01715, EC 5.4.99.5). Catalysed by chorismate mutase / prephenate dehydratase: pheA (E5677_07540).
(2) Prephenate => Phenylpyruvate. Prephenate <=> Phenylpyruvate + H2O + CO2 (R01373, EC 4.2.1.51). Catalysed by chorismate mutase / prephenate dehydratase: pheA.
(3) Phenylpyruvate <=> L-Phenylalanine. L-Phenylalanine + 2-Oxoglutarate <=> Phenylpyruvate + L-Glutamate (R00694, EC 2.6.1.1, 2.6.1.57, 2.6.1.9). Catalysed by aspartate aminotransferase: E5677_03970; aspartate aminotransferase: E5677_10265; histidinol-phosphate aminotransferase: E5677_01225, E5677_07535; aromatic-amino-acid transaminase: E5677_07400.

## Reaction sequence 4
(1) Chorismate <=> Prephenate. Reaction R01715 (pheA), as in step 1 of reaction sequence 3.
(2) Prephenate => L-Arogenate. Oxaloacetate + L-Arogenate <=> L-Aspartate + Prephenate (R01731, EC 2.6.1.57). Catalysed by aromatic-amino-acid transaminase: E5677_07400.
(3) L-Arogenate => L-Tyrosine. L-Arogenate + NAD+ <=> L-Tyrosine + CO2 + NADH + H+ (R00732, EC 1.3.1.43). Catalysed by cyclohexadieny/prephenate dehydrogenase / 3-phosphoshikimate 1-carboxyvinyltransferase: E5677_07530.

## Reaction sequence 5
(1) Chorismate <=> Prephenate. Reaction R01715 (pheA), as in step 1 of reaction sequence 3.
(2) Prephenate <=> 3-(4-Hydroxyphenyl)pyruvate. Prephenate + NAD+ <=> 3-(4-Hydroxyphenyl)pyruvate + CO2 + NADH + H+ (R01728, EC 1.3.1.12). Catalysed by cyclohexadieny/prephenate dehydrogenase / 3-phosphoshikimate 1-carboxyvinyltransferase: E5677_07530.
(3) 3-(4-Hydroxyphenyl)pyruvate <=> L-Tyrosine. L-Tyrosine + 2-Oxoglutarate <=> 3-(4-Hydroxyphenyl)pyruvate + L-Glutamate (R00734, EC 2.6.1.1, 2.6.1.57, 2.6.1.9). Catalysed by aspartate aminotransferase: E5677_03970; aspartate aminotransferase: E5677_10265; histidinol-phosphate aminotransferase: E5677_01225, E5677_07535; aromatic-amino-acid transaminase: E5677_07400.

## Further reactions
  L-Arogenate => L-Phenylalanine. L-Arogenate <=> L-Phenylalanine + H2O + CO2 (R00691, EC 4.2.1.51). Catalysed by chorismate mutase / prephenate dehydratase: pheA.
  Indoleglycerol phosphate <=> Indole. Indoleglycerol phosphate <=> Indole + D-Glyceraldehyde 3-phosphate (R02340, EC 4.2.1.20). Catalysed by tryptophan synthase alpha chain: E5677_10655; tryptophan synthase beta chain: trpB.
  Indole => L-Tryptophan. L-Serine + Indole <=> L-Tryptophan + H2O (R00674, EC 4.2.1.20). Catalysed by tryptophan synthase alpha chain: E5677_10655; tryptophan synthase beta chain: trpB.
  L-Phenylalanine => L-Tyrosine. Tetrahydrobiopterin + L-Phenylalanine + Oxygen <=> Dihydrobiopterin + L-Tyrosine + H2O (R01795, EC 1.14.16.1). Catalysed by phenylalanine-4-hydroxylase: E5677_07385.

The pathway described above: Phenylalanine, tyrosine and tryptophan biosynthesis - Psychrobacter sp. PAMC27889
KEGG pathway psyp00400
Class: Metabolism > Amino acid metabolism

## Modules complete in this genome
  Shikimate pathway, phosphoenolpyruvate + erythrose-4P => chorismate (M00022)
  Tryptophan biosynthesis, chorismate => tryptophan (M00023)
  Phenylalanine biosynthesis, chorismate => phenylpyruvate => phenylalanine (M00024)
  Tyrosine biosynthesis, chorismate => arogenate => tyrosine (M00040)
